Pathway: Cysteine and methionine metabolism - Secondary endosymbiont of Heteropsylla cubana
KEGG pathway sehc00270
Organism: Secondary endosymbiont of Heteropsylla cubana (Prokaryotes > Bacteria > Enterobacteria > unclassified aphid symbionts)
Derived from the reference map by orthology, which does not show that the pathway is active here.
Class: Metabolism > Amino acid metabolism

Cysteine and methionine are sulfur-containing amino acids. Cysteine is synthesized from serine through different pathways in different organism groups. In bacteria and plants, cysteine is converted from serine (via acetylserine) by transfer of hydrogen sulfide. In animals, methionine-derived homocysteine is used as sulfur source and its condensation product with serine (cystathionine) is converted to cysteine. Cysteine is metabolized to pyruvate in multiple routes. Methionine is an essential amino acid, which animals cannot synthesize. In bacteria and plants, methionine is synthesized from aspartate. S-Adenosylmethionine (SAM), synthesized from methionine and ATP, is a methyl group donor in many important transfer reactions including DNA methylation for regulation of gene expression. SAM may also be used to regenerate methionine in the methionine salvage pathway.

Reactions:
  L-Methionine => S-Adenosyl-L-methionine. Orthophosphate + Diphosphate + S-Adenosyl-L-methionine <=> ATP + L-Methionine + H2O (R00177, EC 2.5.1.6). Catalysed by S-adenosylmethionine synthetase: A35E_00160.
  5'-Methylthioadenosine => 5-Methylthio-D-ribose. 5'-Methylthioadenosine + H2O <=> Adenine + 5-Methylthio-D-ribose (R01401, EC 3.2.2.9). Catalysed by adenosylhomocysteine nucleosidase: A35E_00581.
  S-Adenosyl-L-homocysteine => S-Ribosyl-L-homocysteine. S-Adenosyl-L-homocysteine + H2O <=> S-Ribosyl-L-homocysteine + Adenine (R00194, EC 3.2.2.9). Catalysed by adenosylhomocysteine nucleosidase: A35E_00581.
  (S)-2-Aminobutanoate => gamma-L-Glutamyl-L-2-aminobutyrate. ATP + L-Glutamate + (S)-2-Aminobutanoate <=> ADP + Orthophosphate + gamma-L-Glutamyl-L-2-aminobutyrate (R10993, EC 6.3.2.2). Catalysed by glutamate---cysteine ligase: A35E_00558.
  gamma-L-Glutamyl-L-2-aminobutyrate => Ophthalmate. ATP + gamma-L-Glutamyl-L-2-aminobutyrate + Glycine <=> ADP + Orthophosphate + Ophthalmate (R10994, EC 6.3.2.3). Catalysed by glutathione synthase: A35E_00490.
  O-Phospho-L-serine <=> 3-Phosphonooxypyruvate. O-Phospho-L-serine + 2-Oxoglutarate <=> 3-Phosphonooxypyruvate + L-Glutamate (R04173, EC 2.6.1.52). Catalysed by phosphoserine aminotransferase: A35E_00351.
